Path2Models BMID000000141807: Nitrogen metabolism
Organism: Methylobacterium sp. (strain 4-46)
24 reactions and 71 genes.
The model assigns no subsystems; reactions are grouped by the KEGG pathway of their KEGG reaction, so a group may be only a fragment of its pathway. Arrows are two-way because the pipeline did not curate directions.

1. L-Glutamate:ammonia ligase (ADP-forming), EC 6.3.1.2
   H(+) + L-glutamine zwitterion + ADP + phosphate ⇌ NH4(+) + ATP + L-glutamate  (intracellular)
   Genes: M446_4572 or M446_6588 or M446_4570 or M446_5042 or MetaCyc_GI2I_6668_MONOMER or MetaCyc_GI2I_4617_MONOMER
   KEGG R00253

2. L-Glutamate:NADP+ oxidoreductase (transaminating), EC 1.4.1.13
   H(+) + 2-oxoglutarate + L-glutamine zwitterion + NADPH ⇌ NADP(+) + 2 L-glutamate  (intracellular)
   Genes: M446_1811 or M446_1812 or M446_3670 or M446_3821 or M446_3850 or M446_2680 or MetaCyc_GI2I_1822_MONOMER
   KEGG R00114

3. L-glutamate:NAD+ oxidoreductase (transaminating), EC 1.4.1.14
   H(+) + NADH(2-) + 2-oxoglutarate + L-glutamine zwitterion ⇌ NAD(+) + 2 L-glutamate  (intracellular)
   Genes: M446_1811 or M446_1812 or M446_3670 or M446_3821 or M446_3850 or M446_2680 or MetaCyc_GI2I_1822_MONOMER
   KEGG R00093

4. L-glutamate:NAD+ oxidoreductase (deaminating), EC 1.4.1.2, 1.4.1.3, 1.4.1.4
   H2O + NAD(+) + L-glutamate ⇌ H(+) + NADH(2-) + NH4(+) + 2-oxoglutarate  (intracellular)
   Genes: M446_3670 or M446_3850 or M446_1811 or M446_1812 or M446_3821 or MetaCyc_GI2I_3706_MONOMER or MetaCyc_GI2I_3888_MONOMER
   KEGG R00243

5. L-Glutamate:NADP+ oxidoreductase (deaminating), EC 1.4.1.13, 1.4.1.2, 1.4.1.3, 1.4.1.4
   H2O + NADP(+) + L-glutamate ⇌ H(+) + NH4(+) + 2-oxoglutarate + NADPH  (intracellular)
   Genes: M446_1811 or M446_1812 or M446_3670 or M446_3821 or M446_3850 or MetaCyc_GI2I_1822_MONOMER
   KEGG R00248

6. L-glutamate:ferredoxin oxidoreductase (transaminating), EC 1.4.7.1
   2 H(+) + 2 reduced ferredoxin + 2-oxoglutarate + L-glutamine zwitterion ⇌ 2 oxidized ferredoxin + 2 L-glutamate  (intracellular)
   Genes: MetaCyc_GI2I_1822_MONOMER or MetaCyc_GI2I_1823_MONOMER
   KEGG R00021

7. Ammonia:ferredoxin oxidoreductase, EC 1.7.7.1
   7 H(+) + nitrite + 6 reduced ferredoxin ⇌ NH4(+) + 6 oxidized ferredoxin + 2 H2O  (intracellular)
   Genes: M446_3747 or M446_3746 or MetaCyc_GI2I_3783_MONOMER
   KEGG R00790

8. reduced ferredoxin:dinitrogen oxidoreductase (ATP-hydrolysing), EC 1.18.6.1
   8 H(+) + 8 reduced ferredoxin + 16 H2O + 16 ATP + dinitrogen ⇌ 2 NH4(+) + 8 oxidized ferredoxin + 16 ADP + 16 phosphate + H2  (intracellular)
   Genes: M446_3534 or M446_3535 or M446_3536 or M446_3578 or MetaCyc_GI2I_3566_MONOMER or MetaCyc_GI2I_3567_MONOMER or MetaCyc_GI2I_3568_MONOMER or MetaCyc_GI2I_3569_MONOMER or MetaCyc_GI2I_3570_MONOMER or MetaCyc_GI2I_3733_MONOMER or MetaCyc_GI2I_3757_MONOMER
   KEGG R05185

9. nitrite:ferredoxin oxidoreductase, EC 1.7.7.2
   nitrite + 2 oxidized ferredoxin + H2O ⇌ 2 reduced ferredoxin + nitrate  (intracellular)
   Genes: M446_1018 or M446_1019 or M446_3749 or M446_5681 or M446_5682 or M446_5683 or M446_5684 or MetaCyc_GI2I_1027_MONOMER or MetaCyc_GI2I_1029_MONOMER or MetaCyc_GI2I_5749_MONOMER or MetaCyc_GI2I_5750_MONOMER
   KEGG R00791

10. nitrite:acceptor oxidoreductase, EC 1.7.99.4
   nitrite + H2O + an oxidized electron acceptor ⇌ nitrate + AH2  (intracellular)
   Genes: M446_1018 or M446_1019 or M446_3749 or M446_5681 or M446_5682 or M446_5683 or M446_5684 or MetaCyc_GI2I_1027_MONOMER or MetaCyc_GI2I_1029_MONOMER or MetaCyc_GI2I_5749_MONOMER or MetaCyc_GI2I_5750_MONOMER or MetaCyc_GI2I_3785_MONOMER or MetaCyc_GI2I_5747_MONOMER
   KEGG R00798

11. nitrite:NAD+ oxidoreductase, EC 1.17.3.2, 1.7.1.1, 1.7.1.2
   H(+) + NADH(2-) + nitrate ⇌ nitrite + H2O + NAD(+)  (intracellular)
   Genes: M446_1018 or M446_1019 or M446_3749 or M446_5681 or M446_5682 or M446_5683 or M446_5684
   KEGG R00794

12. NIRBD-RXN.c, EC 1.6.6.-, 1.7.1.4
   5 H(+) + 3 NADH(2-) + nitrite ⇌ NH4(+) + 2 H2O + 3 NAD(+)  (intracellular)
   Genes: M446_3746 or M446_3747
   KEGG R00787

13. Formamide amidohydrolase, EC 3.5.1.49
   formamide + H2O ⇌ NH4(+) + formate  (intracellular)
   Genes: M446_0598 or MetaCyc_GI2I_1642_MONOMER or MetaCyc_GI2I_2801_MONOMER or MetaCyc_GI2I_603_MONOMER
   KEGG R00524

14. Nitrite reductase (NAD(P)H), EC 1.7.1.4
   5 H(+) + nitrite + 3 NADPH ⇌ NH4(+) + 2 H2O + 3 NADP(+)  (intracellular)
   Genes: M446_3746 or M446_3747 or MetaCyc_GI2I_2452_MONOMER
   KEGG R00789

15. nitrite:NADP+ oxidoreductase, EC 1.7.1.1, 1.7.1.2, 1.7.1.3
   H(+) + nitrate + NADPH ⇌ nitrite + H2O + NADP(+)  (intracellular)
   Genes: M446_1018 or M446_1019 or M446_3749 or M446_5681 or M446_5682 or M446_5683 or M446_5684 or MetaCyc_GI2I_1027_MONOMER or MetaCyc_GI2I_1029_MONOMER or MetaCyc_GI2I_5749_MONOMER or MetaCyc_GI2I_5750_MONOMER
   KEGG R00796

16. ethylnitronate:oxygen 2-oxidoreductase (nitrite-forming), EC 1.13.12.16
   H(+) + nitrite + H2O + flavin mononucleotide + acetaldehyde ⇌ FMNH2 + nitroethane + dioxygen  (intracellular)
   Genes: M446_5349 or M446_6485
   KEGG R00025

17. ammonia:ferricytochrome-c oxidoreductase, EC 1.7.2.2
   6 H(+) + nitrite + 6 ferrocytochrome c ⇌ NH4(+) + 2 H2O + 6 ferricytochrome c  (intracellular)
   Genes: M446_3746 or M446_3747
   KEGG R05712

18. nitrogen:ferricytochrome-c oxidoreductase (N2O-forming), EC 1.7.2.4
   H2O + 2 ferricytochrome c + dinitrogen ⇌ 2 H(+) + 2 ferrocytochrome c + dinitrogen oxide  (intracellular)
   Genes: M446_2861
   KEGG R02804

19. Reduced flavodoxin:dinitrogen oxidoreductase (ATP-hydrolysing), EC 1.19.6.1
   H2O + ATP + 6 a reduced flavodoxin + dinitrogen ⇌ 2 NH4(+) + 6 an oxidized flavodoxin + ADP + phosphate  (intracellular)
   Genes: M446_3534 or M446_3535 or M446_3536 or M446_3578
   KEGG R05186

20. Nitrile aminohydrolase, EC 3.5.5.1, 3.5.5.2, 3.5.5.5, 3.5.5.7
   2 H2O + a nitrile ⇌ NH4(+) + fatty acid anion  (intracellular)
   Genes: MetaCyc_GI2I_3530_MONOMER or MetaCyc_GI2I_5271_MONOMER
   KEGG R00540

21. Carbon-dioxide:ammonia ligase (ADP-forming,carbamate-phosphorylating), EC 6.3.4.16
   3 H(+) + carbamoyl phosphate(2-) + 2 ADP + phosphate ⇌ CO(2) + NH4(+) + H2O + 2 ATP  (intracellular)
   Genes: MetaCyc_GI2I_3238_MONOMER or MetaCyc_GI2I_3427_MONOMER
   KEGG R00149

22. carbonate hydro-lyase (carbon-dioxide-forming), EC 1.6.5.4, 4.2.1.1
   H(+) + bicarbonate ⇌ CO(2) + H2O  (intracellular)
   Genes: M446_2660 or M446_3323 or M446_4610 or M446_5677 or M446_6632 or MetaCyc_GI2I_1760_MONOMER or MetaCyc_GI2I_3351_MONOMER or MetaCyc_GI2I_407_MONOMER or MetaCyc_GI2I_2681_MONOMER or MetaCyc_GI2I_3545_MONOMER or MetaCyc_GI2I_4655_MONOMER or MetaCyc_GI2I_5743_MONOMER or MetaCyc_GI2I_6320_MONOMER or MetaCyc_GI2I_6713_MONOMER or MetaCyc_GI2I_6905_MONOMER
   KEGG R00132, R10092

23. Cyanate C-N-lyase, EC 4.2.1.104
   H(+) + CO(2) + carbamate ⇌ H(+) + isocyanic acid + bicarbonate  (intracellular)
   Genes: M446_4815
   KEGG R03546

24. carbamate hydro-lyase, EC 3.5.1.110, 4.2.1.104
   2 H(+) + carbamate ⇌ CO(2) + NH4(+)  (intracellular)
   KEGG R07316